Drug metabolism in Enterococcus faecalis CH570
Subsystem of AGORA2 Enterococcus faecalis CH570, a genome-scale metabolic model of Enterococcus faecalis CH570, version 2.01. It holds 6 reactions and 7 genes.

1. Alkaline Phosphatase (Fostamatinib)
   O2 + R788 (Fostamatinib) -> Carbon dioxide + proton + hydrogenphosphate + R406  (cytosol)
   Genes: 1158656.3.2887.peg

2. Chloramphenicol Microbiota nitroreduction
   Chloramphenicol + proton + Nicotinamide adenine dinucleotide phosphate - reduced <-> Water + Nicotinamide adenine dinucleotide phosphate + Nitrosochloramphenicol  (cytosol)
   Genes: 1158656.3.464.peg

3. Clonazepam Microbiota nitroreduction
   Clonazepam + 3 proton + 3 Nicotinamide adenine dinucleotide phosphate - reduced <-> 7-Aminoclonazepam + 2 Water + 3 Nicotinamide adenine dinucleotide phosphate  (cytosol)
   Genes: 1158656.3.464.peg

4. Cytidine Deaminase (Gemcitabine)
   Gemcitabine + Water + proton -> 2,2-Difluorodeoxyuridine + Ammonium  (cytosol)
   Genes: 1158656.3.258.peg

5. Cytosine Deaminase (5-Fluorocytosine)
   5-Fluorocytosine + Water + proton -> 5-Fluorouracil + Ammonium  (cytosol)
   Genes: 1158656.3.1078.peg or 1158656.3.1079.peg or 1158656.3.440.peg or 1158656.3.452.peg

6. Nitrazepam Microbiota nitroreduction
   3 proton + 3 Nicotinamide adenine dinucleotide phosphate - reduced + Nitrazepam, Benzalin, Neozepam <-> 7-Amino Nitrozepam + 2 Water + 3 Nicotinamide adenine dinucleotide phosphate  (cytosol)
   Genes: 1158656.3.464.peg